One subsystem of Path2Models BMID000000141366, a genome-scale metabolic model of Staphylococcus saprophyticus subsp. saprophyticus (strain ATCC 15305 / DSM 20229): 2 reactions and 3 genes.
The model assigns no subsystems; reactions are grouped by the KEGG pathway of their KEGG reaction, so a group may be only a fragment of its pathway. Arrows are two-way because the pipeline did not curate directions.

1. alpha-Pinene monooxygenase, EC 1.14.13.-
   H2O + alpha-pinene oxide + NAD(+) ⇌ H(+) + NADH(2-) + dioxygen + alpha-pinene  (intracellular)
   Genes: SSP_RS07755 [SSP1531]

2. Aldehyde:NAD+ oxidoreductase, EC 1.2.1.3
   H2O + perillyl aldehyde + NAD(+) ⇌ 2 H(+) + NADH(2-) + perillate  (intracellular)
   Genes: SSP_RS03765 [SSP0762] or SSP_RS04320 [SSP0871]

Subsystem: Limonene and pinene degradation